A KEGG organism pathway
Organism: Streptomyces sp. S1D4-11 (Prokaryotes > Bacteria > Actinomycetota > Streptomyces)
The steps and any description are KEGG's general ones. This genome's genes are matched to them by orthology.

## Reactions
Palmitoyl-CoA => Hexadecanoic acid. Palmitoyl-CoA + H2O <=> CoA + Hexadecanoic acid (R01274, EC 3.1.2.20). Catalysed by acyl-CoA thioesterase II: HEP87_05180, HEP87_10040, tesB (HEP87_21140).
Octadecanoyl-[acyl-carrier protein] => Oleoyl-[acyl-carrier protein]. Octadecanoyl-[acyl-carrier protein] + 2 Reduced ferredoxin + Oxygen + 2 H+ <=> Oleoyl-[acyl-carrier protein] + 2 Oxidized ferredoxin + 2 H2O (R03370, EC 1.14.19.2). Catalysed by acyl-[acyl-carrier protein] desaturase: HEP87_44670.
Stearoyl-CoA => Oleoyl-CoA. Stearoyl-CoA + 2 Ferrocytochrome b5 + Oxygen + 2 H+ <=> Oleoyl-CoA + 2 Ferricytochrome b5 + 2 H2O (R02222, EC 1.14.19.1). Catalysed by stearoyl-CoA desaturase (Delta-9 desaturase): HEP87_23295, HEP87_43425.
Links Stearoyl-CoA and Oleoyl-CoA. Stearoyl-CoA + NADPH + H+ + Oxygen <=> Oleoyl-CoA + NADP+ + 2 H2O (R12048, EC 1.14.19.-). Catalysed by NADPH-dependent stearoyl-CoA 9-desaturase: HEP87_01665; stearoyl-CoA 9-desaturase NADPH oxidoreductase: HEP87_01660.
Palmitoyl-CoA => Palmitoleoyl-CoA. Palmitoyl-CoA + 2 Ferrocytochrome b5 + Oxygen + 2 H+ <=> Palmitoleoyl-CoA + 2 Ferricytochrome b5 + 2 H2O (R12173, EC 1.14.19.1). Catalysed by stearoyl-CoA desaturase (Delta-9 desaturase): HEP87_23295, HEP87_43425.

Name of this pathway: Biosynthesis of unsaturated fatty acids - Streptomyces sp. S1D4-11
KEGG pathway stsd01040
Class: Metabolism > Lipid metabolism
